A KEGG organism pathway
Organism: Pseudomonas viridinivis (Prokaryotes > Bacteria > other Gammaproteobacteria > Pseudomonas)
Projected from a reference pathway through KEGG orthologs, so not all of it need apply to this organism.
Only part of this genome's gene assignments is listed here. (part 1 of 4)

Reaction sequence 1 (genes listed for only part of it)
(1) Palmitoyl-CoA <=> trans-Hexadec-2-enoyl-CoA. Reaction R01279.
(2) trans-Hexadec-2-enoyl-CoA <=> (S)-3-Hydroxyhexadecanoyl-CoA. (S)-3-Hydroxyhexadecanoyl-CoA <=> trans-Hexadec-2-enoyl-CoA + H2O (R04738, EC 4.2.1.17). Catalysed by 3-hydroxyacyl-CoA dehydrogenase / enoyl-CoA hydratase / 3-hydroxybutyryl-CoA epimerase / enoyl-CoA isomerase: fadB (AABC73_19335).
(3) (S)-3-Hydroxyhexadecanoyl-CoA <=> 3-Oxopalmitoyl-CoA. (S)-3-Hydroxyhexadecanoyl-CoA + NAD+ <=> 3-Oxopalmitoyl-CoA + NADH + H+ (R04737, EC 1.1.1.35). Catalysed by 3-hydroxyacyl-CoA dehydrogenase / enoyl-CoA hydratase / 3-hydroxybutyryl-CoA epimerase / enoyl-CoA isomerase: fadB.
(4) 3-Oxopalmitoyl-CoA <=> Tetradecanoyl-CoA + Acetyl-CoA. Tetradecanoyl-CoA + Acetyl-CoA <=> CoA + 3-Oxopalmitoyl-CoA (R03991, EC 2.3.1.16). Catalysed by acetyl-CoA acyltransferase: fadA (AABC73_19330).
(5) Tetradecanoyl-CoA <=> trans-Tetradec-2-enoyl-CoA. Reaction R03990.
(6) trans-Tetradec-2-enoyl-CoA <=> (S)-3-Hydroxytetradecanoyl-CoA. (S)-3-Hydroxytetradecanoyl-CoA <=> trans-Tetradec-2-enoyl-CoA + H2O (R04740, EC 4.2.1.17). Catalysed by 3-hydroxyacyl-CoA dehydrogenase / enoyl-CoA hydratase / 3-hydroxybutyryl-CoA epimerase / enoyl-CoA isomerase: fadB.
(7) (S)-3-Hydroxytetradecanoyl-CoA <=> 3-Oxotetradecanoyl-CoA. (S)-3-Hydroxytetradecanoyl-CoA + NAD+ <=> 3-Oxotetradecanoyl-CoA + NADH (R04739, EC 1.1.1.35). Catalysed by 3-hydroxyacyl-CoA dehydrogenase / enoyl-CoA hydratase / 3-hydroxybutyryl-CoA epimerase / enoyl-CoA isomerase: fadB.
(8) 3-Oxotetradecanoyl-CoA <=> Lauroyl-CoA + Acetyl-CoA. Lauroyl-CoA + Acetyl-CoA <=> CoA + 3-Oxotetradecanoyl-CoA (R03858, EC 2.3.1.16). Catalysed by acetyl-CoA acyltransferase: fadA.
(9) Lauroyl-CoA <=> 2-trans-Dodecenoyl-CoA. Reaction R03857.
(10) 2-trans-Dodecenoyl-CoA <=> (S)-3-Hydroxydodecanoyl-CoA. (S)-3-Hydroxydodecanoyl-CoA <=> 2-trans-Dodecenoyl-CoA + H2O (R04170, EC 4.2.1.17). Catalysed by 3-hydroxyacyl-CoA dehydrogenase / enoyl-CoA hydratase / 3-hydroxybutyryl-CoA epimerase / enoyl-CoA isomerase: fadB.
(11) (S)-3-Hydroxydodecanoyl-CoA <=> 3-Oxododecanoyl-CoA. (S)-3-Hydroxydodecanoyl-CoA + NAD+ <=> 3-Oxododecanoyl-CoA + NADH + H+ (R04741, EC 1.1.1.35). Catalysed by 3-hydroxyacyl-CoA dehydrogenase / enoyl-CoA hydratase / 3-hydroxybutyryl-CoA epimerase / enoyl-CoA isomerase: fadB.
(12) 3-Oxododecanoyl-CoA <=> Decanoyl-CoA + Acetyl-CoA. Decanoyl-CoA + Acetyl-CoA <=> CoA + 3-Oxododecanoyl-CoA (R04742, EC 2.3.1.16). Catalysed by acetyl-CoA acyltransferase: fadA.
(13) Decanoyl-CoA <=> trans-Dec-2-enoyl-CoA. Reaction R04754.
(14) trans-Dec-2-enoyl-CoA <=> (S)-Hydroxydecanoyl-CoA. (S)-Hydroxydecanoyl-CoA <=> trans-Dec-2-enoyl-CoA + H2O (R04744, EC 4.2.1.17). Catalysed by 3-hydroxyacyl-CoA dehydrogenase / enoyl-CoA hydratase / 3-hydroxybutyryl-CoA epimerase / enoyl-CoA isomerase: fadB.
(15) (S)-Hydroxydecanoyl-CoA <=> 3-Oxodecanoyl-CoA. Reaction R04743.
(16) 3-Oxodecanoyl-CoA <=> Octanoyl-CoA + Acetyl-CoA. Octanoyl-CoA + Acetyl-CoA <=> CoA + 3-Oxodecanoyl-CoA (R03778, EC 2.3.1.16). Catalysed by acetyl-CoA acyltransferase: fadA.
(17) Octanoyl-CoA <=> trans-Oct-2-enoyl-CoA. Reaction R03777.
(18) trans-Oct-2-enoyl-CoA <=> (S)-3-Hydroxyoctanoyl-CoA. (S)-3-Hydroxyoctanoyl-CoA <=> trans-Oct-2-enoyl-CoA + H2O (R04746, EC 4.2.1.17). Catalysed by 3-hydroxyacyl-CoA dehydrogenase / enoyl-CoA hydratase / 3-hydroxybutyryl-CoA epimerase / enoyl-CoA isomerase: fadB.
(19) (S)-3-Hydroxyoctanoyl-CoA <=> 3-Oxooctanoyl-CoA. (S)-3-Hydroxyoctanoyl-CoA + NAD+ <=> 3-Oxooctanoyl-CoA + NADH + H+ (R04745, EC 1.1.1.35). Catalysed by 3-hydroxyacyl-CoA dehydrogenase / enoyl-CoA hydratase / 3-hydroxybutyryl-CoA epimerase / enoyl-CoA isomerase: fadB.
(20) 3-Oxooctanoyl-CoA <=> Hexanoyl-CoA + Acetyl-CoA. Hexanoyl-CoA + Acetyl-CoA <=> CoA + 3-Oxooctanoyl-CoA (R04747, EC 2.3.1.16). Catalysed by acetyl-CoA acyltransferase: fadA.
(21) Hexanoyl-CoA <=> trans-Hex-2-enoyl-CoA. Reaction R04751.
(22) trans-Hex-2-enoyl-CoA <=> (S)-Hydroxyhexanoyl-CoA. (S)-Hydroxyhexanoyl-CoA <=> trans-Hex-2-enoyl-CoA + H2O (R04749, EC 4.2.1.17). Catalysed by 3-hydroxyacyl-CoA dehydrogenase / enoyl-CoA hydratase / 3-hydroxybutyryl-CoA epimerase / enoyl-CoA isomerase: fadB.
(23) (S)-Hydroxyhexanoyl-CoA <=> 3-Oxohexanoyl-CoA. (S)-Hydroxyhexanoyl-CoA + NAD+ <=> 3-Oxohexanoyl-CoA + NADH + H+ (R04748, EC 1.1.1.35). Catalysed by 3-hydroxyacyl-CoA dehydrogenase / enoyl-CoA hydratase / 3-hydroxybutyryl-CoA epimerase / enoyl-CoA isomerase: fadB.
(24) 3-Oxohexanoyl-CoA <=> Butanoyl-CoA + Acetyl-CoA. Acetyl-CoA + Butanoyl-CoA <=> CoA + 3-Oxohexanoyl-CoA (R01177, EC 2.3.1.16). Catalysed by acetyl-CoA acyltransferase: fadA.
(25) Butanoyl-CoA <=> Crotonoyl-CoA. Reaction R01175.
(26) Crotonoyl-CoA <=> (S)-3-Hydroxybutanoyl-CoA. (S)-3-Hydroxybutanoyl-CoA <=> Crotonoyl-CoA + H2O (R03026, EC 4.2.1.17). Catalysed by 3-hydroxyacyl-CoA dehydrogenase / enoyl-CoA hydratase / 3-hydroxybutyryl-CoA epimerase / enoyl-CoA isomerase: fadB.
(27) (S)-3-Hydroxybutanoyl-CoA <=> Acetoacetyl-CoA. (S)-3-Hydroxybutanoyl-CoA + NAD+ <=> Acetoacetyl-CoA + NADH + H+ (R01975, EC 1.1.1.35). Catalysed by 3-hydroxyacyl-CoA dehydrogenase / enoyl-CoA hydratase / 3-hydroxybutyryl-CoA epimerase / enoyl-CoA isomerase: fadB.
(28) Acetoacetyl-CoA <=> Acetyl-CoA. 2 Acetyl-CoA <=> CoA + Acetoacetyl-CoA (R00238, EC 2.3.1.16). Catalysed by acetyl-CoA acyltransferase: fadA.

Reaction sequence 2 (genes listed for only part of it)
(1) 5-Phospho-alpha-D-ribose 1-diphosphate + L-Glutamine <=> 5-Phosphoribosylamine. 5-Phosphoribosylamine + Diphosphate + L-Glutamate <=> L-Glutamine + 5-Phospho-alpha-D-ribose 1-diphosphate + H2O (R01072, EC 2.4.2.14). Catalysed by amidophosphoribosyltransferase: purF (AABC73_20425).
(2) 5-Phosphoribosylamine <=> 5'-Phosphoribosylglycinamide. Reaction R04144.
(3) 5'-Phosphoribosylglycinamide <=> 5'-Phosphoribosyl-N-formylglycinamide. Reaction R04325 or R06974.
(4) 5'-Phosphoribosyl-N-formylglycinamide <=> 2-(Formamido)-N1-(5'-phosphoribosyl)acetamidine. ATP + 5'-Phosphoribosyl-N-formylglycinamide + L-Glutamine + H2O <=> ADP + Orthophosphate + 2-(Formamido)-N1-(5'-phosphoribosyl)acetamidine + L-Glutamate (R04463, EC 6.3.5.3). Catalysed by phosphoribosylformylglycinamidine synthase: purL (AABC73_06385).
(5) 2-(Formamido)-N1-(5'-phosphoribosyl)acetamidine <=> Aminoimidazole ribotide. ATP + 2-(Formamido)-N1-(5'-phosphoribosyl)acetamidine <=> ADP + Orthophosphate + Aminoimidazole ribotide (R04208, EC 6.3.3.1). Catalysed by phosphoribosylformylglycinamidine cyclo-ligase: purM (AABC73_21745).
(6) Aminoimidazole ribotide <=> 5-Carboxyamino-1-(5-phospho-D-ribosyl)imidazole. Reaction R07404.
(7) 5-Carboxyamino-1-(5-phospho-D-ribosyl)imidazole <=> 1-(5-Phospho-D-ribosyl)-5-amino-4-imidazolecarboxylate. Reaction R07405.
(8) 1-(5-Phospho-D-ribosyl)-5-amino-4-imidazolecarboxylate <=> 1-(5'-Phosphoribosyl)-5-amino-4-(N-succinocarboxamide)-imidazole. Reaction R04591.
(9) 1-(5'-Phosphoribosyl)-5-amino-4-(N-succinocarboxamide)-imidazole <=> 1-(5'-Phosphoribosyl)-5-amino-4-imidazolecarboxamide. 1-(5'-Phosphoribosyl)-5-amino-4-(N-succinocarboxamide)-imidazole <=> Fumarate + 1-(5'-Phosphoribosyl)-5-amino-4-imidazolecarboxamide (R04559, EC 4.3.2.2). Catalysed by adenylosuccinate lyase: purB (AABC73_10090).
(10) 1-(5'-Phosphoribosyl)-5-amino-4-imidazolecarboxamide <=> 1-(5'-Phosphoribosyl)-5-formamido-4-imidazolecarboxamide. 10-Formyltetrahydrofolate + 1-(5'-Phosphoribosyl)-5-amino-4-imidazolecarboxamide <=> Tetrahydrofolate + 1-(5'-Phosphoribosyl)-5-formamido-4-imidazolecarboxamide (R04560, EC 2.1.2.3). Catalysed by phosphoribosylaminoimidazolecarboxamide formyltransferase / IMP cyclohydrolase: purH (AABC73_03550).
(11) 1-(5'-Phosphoribosyl)-5-formamido-4-imidazolecarboxamide <=> IMP. IMP + H2O <=> 1-(5'-Phosphoribosyl)-5-formamido-4-imidazolecarboxamide (R01127, EC 3.5.4.10). Catalysed by phosphoribosylaminoimidazolecarboxamide formyltransferase / IMP cyclohydrolase: purH.

Reaction sequence 3 (genes listed for only part of it)
(1) L-Aspartate <=> 4-Phospho-L-aspartate. Reaction R00480.
(2) 4-Phospho-L-aspartate <=> L-Aspartate 4-semialdehyde. L-Aspartate 4-semialdehyde + Orthophosphate + NADP+ <=> 4-Phospho-L-aspartate + NADPH + H+ (R02291, EC 1.2.1.11). Catalysed by aspartate-semialdehyde dehydrogenase: asd (AABC73_19005).
(3) L-Aspartate 4-semialdehyde <=> (2S,4S)-4-Hydroxy-2,3,4,5-tetrahydrodipicolinate. Reaction R10147.
(4) (2S,4S)-4-Hydroxy-2,3,4,5-tetrahydrodipicolinate <=> 2,3,4,5-Tetrahydrodipicolinate. 2,3,4,5-Tetrahydrodipicolinate + NAD+ + H2O <=> (2S,4S)-4-Hydroxy-2,3,4,5-tetrahydrodipicolinate + NADH + H+ (R04198, EC 1.17.1.8). Catalysed by 4-hydroxy-tetrahydrodipicolinate reductase: dapB (AABC73_04485). Alternatively: 2,3,4,5-Tetrahydrodipicolinate + NADP+ + H2O <=> (2S,4S)-4-Hydroxy-2,3,4,5-tetrahydrodipicolinate + NADPH + H+ (R04199, EC 1.17.1.8). Catalysed by 4-hydroxy-tetrahydrodipicolinate reductase: dapB.
(5) 2,3,4,5-Tetrahydrodipicolinate <=> N-Succinyl-2-L-amino-6-oxoheptanedioate. Succinyl-CoA + 2,3,4,5-Tetrahydrodipicolinate + H2O <=> CoA + N-Succinyl-2-L-amino-6-oxoheptanedioate (R04365, EC 2.3.1.117). Catalysed by 2,3,4,5-tetrahydropyridine-2,6-dicarboxylate N-succinyltransferase: dapD (AABC73_06775).
(6) N-Succinyl-2-L-amino-6-oxoheptanedioate <=> N-Succinyl-LL-2,6-diaminoheptanedioate. Reaction R04475.
(7) N-Succinyl-LL-2,6-diaminoheptanedioate <=> LL-2,6-Diaminoheptanedioate. N-Succinyl-LL-2,6-diaminoheptanedioate + H2O <=> Succinate + LL-2,6-Diaminoheptanedioate (R02734, EC 3.5.1.18). Catalysed by succinyl-diaminopimelate desuccinylase: dapE (AABC73_06750).
(8) LL-2,6-Diaminoheptanedioate <=> meso-2,6-Diaminoheptanedioate (R02735, EC 5.1.1.7). Catalysed by diaminopimelate epimerase: dapF (AABC73_27695).
(9) meso-2,6-Diaminoheptanedioate <=> L-Lysine. Reaction R00451.

Reaction sequence 4 (genes listed for only part of it)
(1) Oxaloacetate + Propanoyl-CoA <=> 2-Methylcitrate. 2-Methylcitrate + CoA <=> Propanoyl-CoA + Oxaloacetate + H2O (R00931, EC 2.3.3.5). Catalysed by 2-methylcitrate synthase: prpC (AABC73_18465).
(2) 2-Methylcitrate <=> 2-Methyl-trans-aconitate. 2-Methylcitrate <=> 2-Methyl-trans-aconitate + H2O (R11263, EC 4.2.1.117). Catalysed by 2-methylcitrate dehydratase (2-methyl-trans-aconitate forming): acnD (AABC73_18460).
(3) 2-Methyl-trans-aconitate <=> (Z)-But-2-ene-1,2,3-tricarboxylate (R11264, EC 5.3.3.-). Catalysed by 2-methylaconitate isomerase: prpF (AABC73_18455).
(4) (Z)-But-2-ene-1,2,3-tricarboxylate <=> (2S,3R)-3-Hydroxybutane-1,2,3-tricarboxylate. (2S,3R)-3-Hydroxybutane-1,2,3-tricarboxylate <=> (Z)-But-2-ene-1,2,3-tricarboxylate + H2O (R04425, EC 4.2.1.99). Catalysed by aconitate hydratase 2 / 2-methylisocitrate dehydratase: acnB (AABC73_20180).
(5) (2S,3R)-3-Hydroxybutane-1,2,3-tricarboxylate <=> Succinate. (2S,3R)-3-Hydroxybutane-1,2,3-tricarboxylate <=> Pyruvate + Succinate (R00409, EC 4.1.3.30). Catalysed by isocitrate/methylisocitrate lyase: aceA (AABC73_10070); methylisocitrate lyase: prpB (AABC73_18470).
(6) Succinate <=> Fumarate. Reaction R02164.
(7) Fumarate <=> (S)-Malate. Reaction R01082.
(8) (S)-Malate <=> Oxaloacetate. Reaction R00342 or R00361.

Reaction sequence 5 (genes listed for only part of it)
(1) Oxaloacetate + Acetyl-CoA <=> Citrate. Citrate + CoA <=> Acetyl-CoA + H2O + Oxaloacetate (R00351, EC 2.3.3.5). Catalysed by 2-methylcitrate synthase: prpC.
(2) Citrate <=> Isocitrate. Citrate <=> cis-Aconitate + H2O (R01325, EC 4.2.1.3). Catalysed by aconitate hydratase 2 / 2-methylisocitrate dehydratase: acnB. Then: Isocitrate <=> cis-Aconitate + H2O (R01900, EC 4.2.1.3). Catalysed by aconitate hydratase 2 / 2-methylisocitrate dehydratase: acnB. Alternatively: Citrate <=> Isocitrate (R01324, EC 4.2.1.3). Catalysed by aconitate hydratase 2 / 2-methylisocitrate dehydratase: acnB.
(3) Isocitrate <=> 2-Oxoglutarate. Reaction R01899 then R00268 or R00267 or R00709.

Reaction sequence 6 (genes listed for only part of it)
(1) D-Fructose 6-phosphate <=> D-Glucosamine 6-phosphate. L-Glutamine + D-Fructose 6-phosphate <=> L-Glutamate + D-Glucosamine 6-phosphate (R00768, EC 2.6.1.16). Catalysed by glutamine---fructose-6-phosphate transaminase (isomerizing): glmS (AABC73_29005).
(2) D-Glucosamine 6-phosphate <=> alpha-D-Glucosamine 1-phosphate. Reaction R02060.
(3) alpha-D-Glucosamine 1-phosphate <=> N-Acetyl-alpha-D-glucosamine 1-phosphate. Acetyl-CoA + alpha-D-Glucosamine 1-phosphate <=> CoA + N-Acetyl-alpha-D-glucosamine 1-phosphate (R05332, EC 2.3.1.157). Catalysed by bifunctional UDP-N-acetylglucosamine pyrophosphorylase / glucosamine-1-phosphate N-acetyltransferase: glmU (AABC73_29015).
(4) N-Acetyl-alpha-D-glucosamine 1-phosphate <=> UDP-N-acetyl-alpha-D-glucosamine. UTP + N-Acetyl-alpha-D-glucosamine 1-phosphate <=> Diphosphate + UDP-N-acetyl-alpha-D-glucosamine (R00416, EC 2.7.7.23). Catalysed by bifunctional UDP-N-acetylglucosamine pyrophosphorylase / glucosamine-1-phosphate N-acetyltransferase: glmU.
(5) UDP-N-acetyl-alpha-D-glucosamine <=> UDP-N-acetyl-3-(1-carboxyvinyl)-D-glucosamine. Phosphoenolpyruvate + UDP-N-acetyl-alpha-D-glucosamine <=> UDP-N-acetyl-3-(1-carboxyvinyl)-D-glucosamine + Orthophosphate (R00660, EC 2.5.1.7). Catalysed by UDP-N-acetylglucosamine 1-carboxyvinyltransferase: murA (AABC73_23960).
(6) UDP-N-acetyl-3-(1-carboxyvinyl)-D-glucosamine <=> UDP-N-acetylmuramate. Reaction R03191 or R03192.

Reaction sequence 7 (genes listed for only part of it)
(1) GTP <=> Formamidopyrimidine nucleoside triphosphate. Reaction R00428.
(2) Formamidopyrimidine nucleoside triphosphate <=> 2,5-Diaminopyrimidine nucleoside triphosphate. Reaction R05046.
(3) 2,5-Diaminopyrimidine nucleoside triphosphate <=> 2,5-Diamino-6-(5'-triphosphoryl-3',4'-trihydroxy-2'-oxopentyl)-amino-4-oxopyrimidine. Reaction R05048.
(4) 2,5-Diamino-6-(5'-triphosphoryl-3',4'-trihydroxy-2'-oxopentyl)-amino-4-oxopyrimidine <=> 7,8-Dihydroneopterin 3'-triphosphate. Reaction R04639.
(5) 7,8-Dihydroneopterin 3'-triphosphate <=> 6-Carboxy-5,6,7,8-tetrahydropterin. 7,8-Dihydroneopterin 3'-triphosphate + H2O <=> 6-Carboxy-5,6,7,8-tetrahydropterin + Acetaldehyde + Triphosphate (R09959, EC 4.1.2.50). Catalysed by 6-pyruvoyltetrahydropterin/6-carboxytetrahydropterin synthase: queD (AABC73_09970).
(6) 6-Carboxy-5,6,7,8-tetrahydropterin <=> 7-Carboxy-7-carbaguanine. 6-Carboxy-5,6,7,8-tetrahydropterin <=> 7-Carboxy-7-carbaguanine + Ammonia (R10002, EC 4.3.99.3). Catalysed by 7-carboxy-7-deazaguanine synthase: queE (AABC73_07500).
(7) 7-Carboxy-7-carbaguanine <=> 7-Cyano-7-carbaguanine. 2 ATP + Ammonia + 7-Carboxy-7-carbaguanine <=> 2 AMP + 2 Diphosphate + 7-Cyano-7-carbaguanine (R09978, EC 6.3.4.20). Catalysed by 7-cyano-7-deazaguanine synthase: queC (AABC73_07505).
(8) 7-Cyano-7-carbaguanine <=> 7-Aminomethyl-7-carbaguanine. 7-Aminomethyl-7-carbaguanine + 2 NADP+ <=> 7-Cyano-7-carbaguanine + 2 NADPH + 2 H+ (R07605, EC 1.7.1.13). Catalysed by 7-cyano-7-deazaguanine reductase: queF (AABC73_19200).

Reaction sequence 8 (genes listed for only part of it)
(1) IMP <=> N6-(1,2-Dicarboxyethyl)-AMP. Reaction R01135.
(2) N6-(1,2-Dicarboxyethyl)-AMP <=> AMP. N6-(1,2-Dicarboxyethyl)-AMP <=> Fumarate + AMP (R01083, EC 4.3.2.2). Catalysed by adenylosuccinate lyase: purB.
(3) AMP => ADP. Reaction R00127 or R00333.
(4) ADP <=> ATP. ATP + NDP <=> ADP + Nucleoside triphosphate (R00331, EC 2.7.4.6). Catalysed by nucleoside-diphosphate kinase: ndk (AABC73_06250).

Reaction sequence 9
(1) L-Glutamate <=> gamma-L-Glutamyl-L-cysteine. ATP + L-Glutamate + L-Cysteine <=> ADP + Orthophosphate + gamma-L-Glutamyl-L-cysteine (R00894, EC 6.3.2.2). Catalysed by glutamate---cysteine ligase: gshA (AABC73_28450).
(2) gamma-L-Glutamyl-L-cysteine <=> Glutathione. ATP + gamma-L-Glutamyl-L-cysteine + Glycine <=> ADP + Orthophosphate + Glutathione (R00497, EC 6.3.2.3). Catalysed by glutathione synthase: gshB (AABC73_02345).

Reaction sequence 10
(1) L-Proline <=> (S)-1-Pyrroline-5-carboxylate. L-Proline + Quinone <=> (S)-1-Pyrroline-5-carboxylate + Hydroquinone (R01253, EC 1.5.5.2). Catalysed by RHH-type transcriptional regulator, proline utilization regulon repressor / proline dehydrogenase / delta 1-pyrroline-5-carboxylate dehydrogenase: putA (AABC73_02670).
(2) (S)-1-Pyrroline-5-carboxylate <=> L-Glutamate 5-semialdehyde. L-Glutamate 5-semialdehyde <=> (S)-1-Pyrroline-5-carboxylate + H2O (R03314). Non-enzymatic.
(3) L-Glutamate 5-semialdehyde <=> L-Glutamate. L-Glutamate 5-semialdehyde + NADP+ + H2O <=> L-Glutamate + NADPH + H+ (R13148, EC 1.2.1.88). Catalysed by RHH-type transcriptional regulator, proline utilization regulon repressor / proline dehydrogenase / delta 1-pyrroline-5-carboxylate dehydrogenase: putA.

Reaction sequence 11 (genes listed for only part of it)
(1) L-Glutamate <=> L-Glutamyl-tRNA(Glu). tRNA(Glu) + L-Glutamate + ATP <=> L-Glutamyl-tRNA(Glu) + Diphosphate + AMP (R05578, EC 6.1.1.17). Catalysed by glutamyl-tRNA synthetase: gltX (AABC73_19075).
(2) L-Glutamyl-tRNA(Glu) <=> (S)-4-Amino-5-oxopentanoate. L-Glutamyl-tRNA(Glu) + NADPH + H+ <=> (S)-4-Amino-5-oxopentanoate + tRNA(Glu) + NADP+ (R04109, EC 1.2.1.70). Catalysed by glutamyl-tRNA reductase: hemA (AABC73_05015).
(3) (S)-4-Amino-5-oxopentanoate <=> 5-Aminolevulinate. Reaction R02272.
(4) 5-Aminolevulinate <=> Porphobilinogen. 2 5-Aminolevulinate <=> Porphobilinogen + 2 H2O (R00036, EC 4.2.1.24). Catalysed by porphobilinogen synthase: hemB (AABC73_28235).
(5) Porphobilinogen <=> Hydroxymethylbilane. 4 Porphobilinogen + H2O <=> Hydroxymethylbilane + 4 Ammonia (R00084, EC 2.5.1.61). Catalysed by hydroxymethylbilane synthase: hemC (AABC73_00405).
(6) Hydroxymethylbilane <=> Uroporphyrinogen III. Reaction R03165.
(7) Uroporphyrinogen III <=> Coproporphyrinogen III. Uroporphyrinogen III <=> Coproporphyrinogen III + 4 CO2 (R03197, EC 4.1.1.37). Catalysed by uroporphyrinogen decarboxylase: hemE (AABC73_27135).
(8) Coproporphyrinogen III <=> Protoporphyrinogen IX. Coproporphyrinogen III + Oxygen <=> Protoporphyrinogen IX + 2 CO2 + 2 H2O (R03220, EC 1.3.3.3). Catalysed by coproporphyrinogen III oxidase: hemF (AABC73_00100). Alternatively: Coproporphyrinogen III + 2 S-Adenosyl-L-methionine <=> Protoporphyrinogen IX + 2 CO2 + 2 L-Methionine + 2 5'-Deoxyadenosine (R06895, EC 1.3.98.3). Catalysed by oxygen-independent coproporphyrinogen III oxidase: hemN (AABC73_09005).
(9) Protoporphyrinogen IX <=> Protoporphyrin. Reaction R03222 or R09489 or R12605.
(10) Protoporphyrin <=> Heme. Reaction R00310.

Reaction sequence 12 (genes listed for only part of it)
(1) UDP-N-acetyl-alpha-D-glucosamine <=> UDP-3-O-(3-hydroxytetradecanoyl)-N-acetylglucosamine. (3R)-3-Hydroxytetradecanoyl-[acyl-carrier protein] + UDP-N-acetyl-alpha-D-glucosamine <=> Acyl-carrier protein + UDP-3-O-(3-hydroxytetradecanoyl)-N-acetylglucosamine (R04567, EC 2.3.1.129). Catalysed by UDP-N-acetylglucosamine acyltransferase: lpxA (AABC73_07180).
(2) UDP-3-O-(3-hydroxytetradecanoyl)-N-acetylglucosamine <=> UDP-3-O-(3-hydroxytetradecanoyl)-D-glucosamine. UDP-3-O-(3-hydroxytetradecanoyl)-N-acetylglucosamine + H2O <=> UDP-3-O-(3-hydroxytetradecanoyl)-D-glucosamine + Acetate (R04587, EC 3.5.1.108). Catalysed by UDP-3-O-[3-hydroxymyristoyl] N-acetylglucosamine deacetylase: lpxC (AABC73_23740).
(3) UDP-3-O-(3-hydroxytetradecanoyl)-D-glucosamine <=> UDP-2,3-bis(3-hydroxytetradecanoyl)glucosamine. Reaction R04550.
(4) UDP-2,3-bis(3-hydroxytetradecanoyl)glucosamine <=> Lipid X. Reaction R04549.
(5) UDP-2,3-bis(3-hydroxytetradecanoyl)glucosamine + Lipid X <=> Lipid A disaccharide. UDP-2,3-bis(3-hydroxytetradecanoyl)glucosamine + Lipid X <=> UDP + Lipid A disaccharide (R04606, EC 2.4.1.182). Catalysed by lipid-A-disaccharide synthase: lpxB (AABC73_07185).
(6) Lipid A disaccharide <=> 2,3,2'3'-Tetrakis(3-hydroxytetradecanoyl)-D-glucosaminyl-1,6-beta-D-glucosamine 1,4'-bisphosphate. ATP + Lipid A disaccharide <=> ADP + 2,3,2'3'-Tetrakis(3-hydroxytetradecanoyl)-D-glucosaminyl-1,6-beta-D-glucosamine 1,4'-bisphosphate (R04657, EC 2.7.1.130). Catalysed by tetraacyldisaccharide 4'-kinase: lpxK (AABC73_20865).
(7) 2,3,2'3'-Tetrakis(3-hydroxytetradecanoyl)-D-glucosaminyl-1,6-beta-D-glucosamine 1,4'-bisphosphate <=> 3-Deoxy-D-manno-octulosonyl-lipid IV(A). 2,3,2'3'-Tetrakis(3-hydroxytetradecanoyl)-D-glucosaminyl-1,6-beta-D-glucosamine 1,4'-bisphosphate + CMP-3-deoxy-D-manno-octulosonate <=> 3-Deoxy-D-manno-octulosonyl-lipid IV(A) + CMP (R04658, EC 2.4.99.12). Catalysed by 3-deoxy-D-manno-octulosonic-acid transferase: waaA (AABC73_02980).
(8) 3-Deoxy-D-manno-octulosonyl-lipid IV(A) <=> KDO2-lipid IVA. 3-Deoxy-D-manno-octulosonyl-lipid IV(A) + CMP-3-deoxy-D-manno-octulosonate <=> KDO2-lipid IVA + CMP (R05074, EC 2.4.99.13). Catalysed by 3-deoxy-D-manno-octulosonic-acid transferase: waaA.
(9) KDO2-lipid IVA <=> Lauroyl-KDO2-lipid IV(A). Reaction R05146.
(10) Lauroyl-KDO2-lipid IV(A) <=> KDO2-lipid A. Reaction R05075.

Reaction sequence 13 (genes listed for only part of it)
(1) Acetyl-CoA + Oxaloacetate <=> Citrate. Reaction R00351 (prpC), as in step 1 of reaction sequence 5.
(2) Citrate <=> Isocitrate. Reaction R01325 (acnB), as in step 2 of reaction sequence 5. Then: Reaction R01900 (acnB), as in step 2 of reaction sequence 5. Alternatively: Reaction R01324 (acnB), as in step 2 of reaction sequence 5.
(3) Isocitrate <=> 2-Oxoglutarate. Reaction R01899 then R00268 or R00267 or R00709.
(4) 2-Oxoglutarate + Enzyme N6-(lipoyl)lysine => [Dihydrolipoyllysine-residue succinyltransferase] S-succinyldihydrolipoyllysine. 2-Oxoglutarate + Thiamin diphosphate <=> 3-Carboxy-1-hydroxypropyl-ThPP + CO2 (R00621, EC 1.2.4.2). Catalysed by 2-oxoglutarate dehydrogenase E1 component: AABC73_18875. Then: 3-Carboxy-1-hydroxypropyl-ThPP + Enzyme N6-(lipoyl)lysine <=> [Dihydrolipoyllysine-residue succinyltransferase] S-succinyldihydrolipoyllysine + Thiamin diphosphate (R03316, EC 1.2.4.2). Catalysed by 2-oxoglutarate dehydrogenase E1 component: AABC73_18875. Alternatively: 2-Oxoglutarate + Enzyme N6-(lipoyl)lysine <=> [Dihydrolipoyllysine-residue succinyltransferase] S-succinyldihydrolipoyllysine + CO2 (R01700, EC 1.2.4.2). Catalysed by 2-oxoglutarate dehydrogenase E1 component: AABC73_18875.
(5) [Dihydrolipoyllysine-residue succinyltransferase] S-succinyldihydrolipoyllysine => Succinyl-CoA + Enzyme N6-(dihydrolipoyl)lysine. Succinyl-CoA + Enzyme N6-(dihydrolipoyl)lysine <=> CoA + [Dihydrolipoyllysine-residue succinyltransferase] S-succinyldihydrolipoyllysine (R02570, EC 2.3.1.61). Catalysed by 2-oxoglutarate dehydrogenase E2 component (dihydrolipoamide succinyltransferase): odhB (AABC73_18870).
(6) Enzyme N6-(dihydrolipoyl)lysine <=> Enzyme N6-(lipoyl)lysine. Enzyme N6-(dihydrolipoyl)lysine + NAD+ <=> Enzyme N6-(lipoyl)lysine + NADH + H+ (R07618, EC 1.8.1.4). Catalysed by dihydrolipoyl dehydrogenase: lpdA (AABC73_18865), lpdA (AABC73_28620).
(7) Succinyl-CoA <=> Succinate. ATP + Succinate + CoA <=> ADP + Orthophosphate + Succinyl-CoA (R00405, EC 6.2.1.5). Catalysed by succinyl-CoA synthetase alpha subunit: sucD (AABC73_18855); succinyl-CoA synthetase beta subunit: sucC (AABC73_18860).
(8) Succinate <=> Fumarate. Reaction R02164.
(9) Fumarate <=> (S)-Malate. Reaction R01082.
(10) (S)-Malate <=> Oxaloacetate. Reaction R00342 or R00361.

Reaction sequence 14 (genes listed for only part of it)
(1) L-Glutamyl-tRNA(Glu) <=> (S)-4-Amino-5-oxopentanoate. Reaction R04109 (hemA), as in step 2 of reaction sequence 11.
(2) (S)-4-Amino-5-oxopentanoate <=> 5-Aminolevulinate. Reaction R02272.
(3) 5-Aminolevulinate <=> Porphobilinogen. Reaction R00036 (hemB), as in step 4 of reaction sequence 11.
(4) Porphobilinogen <=> Hydroxymethylbilane. Reaction R00084 (hemC), as in step 5 of reaction sequence 11.
(5) Hydroxymethylbilane <=> Uroporphyrinogen III. Reaction R03165.
(6) Uroporphyrinogen III <=> Precorrin 2. 2 S-Adenosyl-L-methionine + Uroporphyrinogen III <=> 2 S-Adenosyl-L-homocysteine + Precorrin 2 (R03194, EC 2.1.1.107). Catalysed by uroporphyrin-III C-methyltransferase / precorrin-2 dehydrogenase / sirohydrochlorin ferrochelatase: cysG (AABC73_10175); uroporphyrin-III C-methyltransferase: cobA (AABC73_18390).
(7) Precorrin 2 <=> Sirohydrochlorin. Precorrin 2 + NAD+ <=> Sirohydrochlorin + NADH + H+ (R03947, EC 1.3.1.76). Catalysed by uroporphyrin-III C-methyltransferase / precorrin-2 dehydrogenase / sirohydrochlorin ferrochelatase: cysG.
(8) Sirohydrochlorin <=> Siroheme. Siroheme + 2 H+ <=> Fe2+ + Sirohydrochlorin (R02864, EC 4.99.1.4). Catalysed by uroporphyrin-III C-methyltransferase / precorrin-2 dehydrogenase / sirohydrochlorin ferrochelatase: cysG.

Reaction sequence 15 (genes listed for only part of it)
(1) ADP <=> dADP. Reaction R02017.
(2) dADP <=> dATP. ATP + dADP <=> ADP + dATP (R01137, EC 2.7.4.6). Catalysed by nucleoside-diphosphate kinase: ndk.
(3) New starting compound: GDP <=> dGDP. Reaction R02019.
(4) dGDP <=> dGTP. ATP + dGDP <=> ADP + dGTP (R01857, EC 2.7.4.6). Catalysed by nucleoside-diphosphate kinase: ndk.
(5) New starting compound: CDP <=> dCDP. Reaction R02024.
(6) dCDP <=> dCTP. ATP + dCDP <=> ADP + dCTP (R02326, EC 2.7.4.6). Catalysed by nucleoside-diphosphate kinase: ndk.

This pathway is Metabolic pathways - Pseudomonas viridinivis.
KEGG pathway pvii01100
Class: Pathway map
